# Cardiolipin Biosynthesis CL(8:0/16:0/24:0/i-24:0) (SMP0684376)

Organism: Rattus norvegicus
Category: Metabolite Pathway / Metabolic
Propagated by homology from SMP0234497

## Summary
Cardiolipin (CL) is an important component of the inner mitochondrial membrane where it constitutes about 20% of the total lipid composition. It is essential for the optimal function of numerous enzymes that are involved in mitochondrial energy metabolism (Wikipedia). Cardiolipin biosynthesis occurs mainly in the mitochondria, but there also exists an alternative synthesis route for CDP-diacylglycerol that takes place in the endoplasmic reticulum. This second route may supplement this pathway. All membrane-localized enzymes are coloured dark green in the image. First, dihydroxyacetone phosphate (or glycerone phosphate) from glycolysis is used by the cytosolic enzyme glycerol-3-phosphate dehydrogenase [NAD(+)] to synthesize sn-glycerol 3-phosphate. Second, the mitochondrial outer membrane enzyme glycerol-3-phosphate acyltransferase esterifies an acyl-group to the sn-1 position of sn-glycerol 3-phosphate to form 1-acyl-sn-glycerol 3-phosphate (lysophosphatidic acid or LPA). Third, the enzyme 1-acyl-sn-glycerol-3-phosphate acyltransferase converts LPA into phosphatidic acid (PA or 1,2-diacyl-sn-glycerol 3-phosphate) by esterifying an acyl-group to the sn-2 position of the glycerol backbone. PA is then transferred to the inner mitochondrial membrane to continue cardiolipin synthesis. Fourth, magnesium-dependent phosphatidate cytidylyltransferase catalyzes the conversion of PA into CDP-diacylglycerol. Fifth, CDP-diacylglycerol--glycerol-3-phosphate 3-phosphatidyltransferase synthesizes phosphatidylglycerophosphate (PGP). Sixth, phosphatidylglycerophosphatase and protein-tyrosine phosphatase dephosphorylates PGP to form phosphatidylglycerol (PG). Last, cardiolipin synthase catalyzes the synthesis of cardiolipin by transferring a phosphatidyl group from a second CDP-diacylglycerol to PG. It requires a divalent metal cation cofactor.

## References
PMID 15057822, PMID 22673903, PMID 15489334, PMID 15632090